# Fatty acid degradation - Chryseobacterium sp. POL2
KEGG pathway chrp00071
Organism: Chryseobacterium sp. POL2 (Prokaryotes > Bacteria > Bacteroidota > Chryseobacterium)
The steps and any description are KEGG's general ones. This genome's genes are matched to them by orthology.
Only part of this genome's gene assignments is listed here.
Class: Metabolism > Lipid metabolism

Reactions
  Hexadecanoic acid <=> Palmitoyl-CoA. ATP + Hexadecanoic acid + CoA <=> AMP + Palmitoyl-CoA + Diphosphate (R01280, EC 6.2.1.3). Catalysed by long-chain-fatty-acid---CoA ligase: G6R40_00435.

Modules complete in this genome
  beta-Oxidation, acyl-CoA synthesis (M00086)
